One subsystem of AGORA2 Helicobacter pylori GAM83Bi, a genome-scale metabolic model of Helicobacter pylori GAM83Bi, version 2.01: 8 reactions and 8 genes.
Reactions are grouped by the subsystem they have in other AGORA2 strains.

reaction | equation | compartment | EC | gene rule | PMID
Ferrochelatase, Cytosol | Fe2+ + Protoporphyrin -> 2 proton + Protoheme | cytoplasm | - | HMPREF1427_RS02380 | -
glutamate-1-semialdehyde aminotransferase | L-Glutamate 1-semialdehyde <-> 5-Amino-4-oxopentanoate | cytoplasm | 5.4.3.8 | HMPREF1427_RS06320 | -
Porphobilinogen Synthase | 2 5-Amino-4-oxopentanoate -> 2 Water + proton + Porphobilinogen | cytoplasm | 4.2.1.24 | HMPREF1427_RS04395 | -
Hydroxymethylbilane Synthase | Water + 4 Porphobilinogen -> Hydroxymethylbilane + 4 Ammonium | cytoplasm | 2.5.1.61, 4.3.1.8 | HMPREF1427_RS06665 | -
Uroporphyrinogen-Iii Synthase | Hydroxymethylbilane -> Water + Uroporphyrinogen III | cytoplasm | 4.2.1.75 | HMPREF1427_RS08545 or WP_001966213.1 | -
Uroporphyrinogen Decarboxylase (Uroporphyrinogen Iii) | 4 proton + Uroporphyrinogen III -> 4 Carbon dioxide + Coproporphyrinogen III | cytoplasm | 4.1.1.37 | HMPREF1427_RS08180 | -
Coproporphyrinogen Oxidase (O2 Required) | Coproporphyrinogen III + 2 proton + O2 -> 2 Carbon dioxide + 2 Water + Protoporphyrinogen IX | cytoplasm | 1.3.3.3 | HMPREF1427_RS08555 | -
uroporphyrinogen decarboxylase (uroporphyrinogen I) | UroporphyrinogenI + 4 proton -> 4 Carbon dioxide + Coproporphyrinogen I | cytoplasm | 4.1.1.37 | HMPREF1427_RS08180 | -

Genes: HMPREF1427_RS08555, HMPREF1427_RS02380, HMPREF1427_RS06320, HMPREF1427_RS06665, HMPREF1427_RS04395, HMPREF1427_RS08545, WP_001966213.1, HMPREF1427_RS08180

Subsystem: Heme synthesis